One subsystem of AGORA2 Streptococcus parauberis KCTC 11537, a genome-scale metabolic model of Streptococcus parauberis KCTC 11537, version 2.01: 9 reactions and 11 genes.

1. 2-dehydro-3-deoxy-6-phosphogalactonate aldolase, EC 4.1.2.21
   2-Dehydro-3-deoxy-D-galactonate 6-phosphate <-> Glyceraldehyde 3-phosphate + Pyruvate  (cytosol)
   Genes: g.3766.peg.2234

2. Tagatose-bisphosphate aldolase, EC 4.1.2.40
   D-Tagatose 1,6-biphosphate <-> Dihydroxyacetone phosphate + Glyceraldehyde 3-phosphate  (cytosol)
   Genes: g.3766.peg.1927 or g.3766.peg.1811

3. galactose-6-phosphate isomerase, EC 5.3.1.26
   6-Phospho-D-galactose <-> D-Tagatose 6-phosphate  (cytosol)
   Genes: g.3766.peg.1430 or g.3766.peg.1576

4. b-galactosidase, EC 3.2.1.23
   H2O + Lactose -> D-Galactose + D-glucose  (cytosol)
   Genes: g.3766.peg.1265 or g.3766.peg.1265

5. Galactokinase, EC 2.7.1.6
   ATP + D-Galactose -> ADP + D-galactopyranose 1-phosphate + H+  (cytosol)
   Genes: g.3766.peg.726

6. Galactose-1-Phosphate Uridylyltransferase, EC 2.7.7.10, 2.7.7.64
   D-galactopyranose 1-phosphate + H+ + UTP <-> Diphosphate + UDP-D-galactose(2-)  (cytosol)
   Genes: g.3766.peg.81

7. UDPglucose 4-Epimerase, EC 5.1.3.2
   UDPglucose <-> UDP-D-galactose(2-)  (cytosol)
   Genes: g.3766.peg.244 or g.3766.peg.542

8. UDPglucose-Hexose-1-Phosphate Uridylyltransferase, EC 2.7.7.12
   D-galactopyranose 1-phosphate + UDPglucose <-> D-Glucose 1-phosphate + UDP-D-galactose(2-)  (cytosol)

9. UTP-Glucose-1-Phosphate Uridylyltransferase, EC 2.7.7.9
   D-Glucose 1-phosphate + H+ + UTP <-> Diphosphate + UDPglucose  (cytosol)
   Genes: g.3766.peg.1188

Genes: g.3766.peg.2234, g.3766.peg.1430, g.3766.peg.1576, g.3766.peg.726, g.3766.peg.81, g.3766.peg.1188, g.3766.peg.1265, g.3766.peg.1927, g.3766.peg.1811, g.3766.peg.244, g.3766.peg.542

Subsystem: Galactose metabolism